A KEGG organism pathway
Organism: Brachyspira hyodysenteriae B204 (Prokaryotes > Bacteria > Spirochaetota > Brachyspira)
Derived from the reference map by orthology, which does not show that the pathway is active here.
Only part of this genome's gene assignments is listed here.

[Reaction sequence 1 (genes listed for only part of it)]
Step 1: alpha-D-Glucose => alpha-D-Glucose 6-phosphate. Reaction R01786 or R02189 or R09085.
Step 2: alpha-D-Glucose 6-phosphate <=> D-Fructose 6-phosphate. Reaction R13199.
Step 3: D-Fructose 6-phosphate => D-Fructose 1,6-bisphosphate. ATP + D-Fructose 6-phosphate <=> ADP + D-Fructose 1,6-bisphosphate (R00756, EC 2.7.1.11). Catalysed by 6-phosphofructokinase 1: pfkA (B204_002224).
Step 4: D-Fructose 1,6-bisphosphate <=> Glycerone phosphate + D-Glyceraldehyde 3-phosphate. Reaction R01068.
Step 5: Glycerone phosphate <=> D-Glyceraldehyde 3-phosphate. D-Glyceraldehyde 3-phosphate <=> Glycerone phosphate (R01015, EC 5.3.1.1). Catalysed by triosephosphate isomerase (TIM): tpiA (B204_001054).
Step 6: D-Glyceraldehyde 3-phosphate <=> 3-Phospho-D-glyceroyl phosphate. D-Glyceraldehyde 3-phosphate + Orthophosphate + NAD+ <=> 3-Phospho-D-glyceroyl phosphate + NADH + H+ (R01061, EC 1.2.1.12). Catalysed by glyceraldehyde 3-phosphate dehydrogenase (phosphorylating): gap (B204_001467).
Step 7: 3-Phospho-D-glyceroyl phosphate <=> 3-Phospho-D-glycerate. Reaction R01512.
Step 8: 3-Phospho-D-glycerate <=> 2-Phospho-D-glycerate. 2-Phospho-D-glycerate <=> 3-Phospho-D-glycerate (R01518, EC 5.4.2.11). Catalysed by 2,3-bisphosphoglycerate-dependent phosphoglycerate mutase: gpmA (B204_001663).
Step 9: 2-Phospho-D-glycerate <=> Phosphoenolpyruvate. 2-Phospho-D-glycerate <=> Phosphoenolpyruvate + H2O (R00658, EC 4.2.1.11). Catalysed by enolase 1/2/3: eno (B204_001668).
Step 10: Phosphoenolpyruvate => Pyruvate. ATP + Pyruvate <=> ADP + Phosphoenolpyruvate (R00200, EC 2.7.1.40). Catalysed by pyruvate kinase: pyk (B204_002428).

[Further reactions]
* Pyruvate <=> Acetyl-CoA. 2 Reduced ferredoxin + Acetyl-CoA + CO2 + 2 H+ <=> 2 Oxidized ferredoxin + Pyruvate + CoA (R01196, EC 1.2.7.11). Catalysed by 2-oxoglutarate/2-oxoacid ferredoxin oxidoreductase subunit beta: B204_001721.
* Pyruvate <=> Phosphoenolpyruvate. ATP + Pyruvate + Orthophosphate <=> AMP + Phosphoenolpyruvate + Diphosphate (R00206, EC 2.7.9.1). Catalysed by pyruvate, orthophosphate dikinase: ppdK (B204_000999).
* Ethanol <=> Acetaldehyde. Ethanol + NADP+ <=> Acetaldehyde + NADPH + H+ (R00746, EC 1.1.1.2). Catalysed by alcohol dehydrogenase (NADP+): B204_002031.
* D-Glucose 1-phosphate <=> alpha-D-Glucose 6-phosphate (R00959, EC 5.4.2.2). Catalysed by phosphoglucomutase: B204_002062.

Name of this pathway: Glycolysis / Gluconeogenesis - Brachyspira hyodysenteriae B204
KEGG pathway bhyb00010
Class: Metabolism > Carbohydrate metabolism

[Modules complete in this genome]
* Glycolysis, core module involving three-carbon compounds (M00002)
* Gluconeogenesis, oxaloacetate => fructose-6P (M00003)
* Glycolysis (Embden-Meyerhof pathway), glucose => pyruvate (M00001)
